One subsystem of ecMouseGEM (ecModels, model), a genome-scale metabolic model of an organism that the file does not name: 120 reactions and 10 genes.

1. MA-R03053
   12,15,18,21-tetracosatetraenoyl-CoA + 11 CoA + 11 H2O + 11 NAD+ + 7 O2 => 12 acetyl-CoA + 11 H+ + 7 H2O2 + 11 NADH  (peroxisome)

2. MA-R03054
   (9Z,12Z,15Z,18Z,21Z)-tetracosapentaenoyl-CoA + 11 CoA + 11 H2O + 11 NAD+ + 6 O2 => 12 acetyl-CoA + 11 H+ + 6 H2O2 + 11 NADH  (peroxisome)

3. MA-R03055
   (9Z,12Z,15Z,18Z)-tetracosatetraenoyl-CoA + 11 CoA + 11 H2O + 11 NAD+ + 11 O2 => 12 acetyl-CoA + 3 H+ + 11 H2O2 + 11 NADH  (peroxisome)

4. (arm)
   hexacosanoyl-CoA + O2 => pmet_MA-R03057  (peroxisome)
   Genes: Acox1 or Acox3

5. (No1)
   8.0051e-05 prot_Q9R0H0 [cytosol] + pmet_MA-R03057 [peroxisome] => (2E)-hexacosenoyl-CoA [peroxisome] + H2O2 [peroxisome]
   Genes: Acox1

6. (No1)
   (2E)-hexacosenoyl-CoA [peroxisome] + H2O [peroxisome] + 4.9017e-08 prot_Q8BMS1 [cytosol] + 4.9017e-08 prot_Q9DBM2 [cytosol] + 4.9017e-08 prot_P42125 [cytosol] + 4.9017e-08 prot_Q9WUR2 [cytosol] => 3-hydroxyhexacosanoyl-CoA [peroxisome]
   Genes: Eci1 and Eci2 and Ehhadh and Hadha

7. (arm)
   3-hydroxyhexacosanoyl-CoA + NAD+ => pmet_MA-R03059  (peroxisome)
   Genes: (Acaa1a and Ehhadh and Hsd17b4) or (Acaa1b and Ehhadh and Hsd17b4)

8. (No1)
   1.5288e-07 prot_Q9DBM2 [cytosol] + 1.5288e-07 prot_P51660 [cytosol] + 1.5288e-07 prot_Q921H8 [cytosol] + pmet_MA-R03059 [peroxisome] => 3-oxohexacosanoyl-CoA [peroxisome] + H+ [peroxisome] + NADH [peroxisome]
   Genes: Acaa1a and Ehhadh and Hsd17b4

9. (arm)
   3-oxohexacosanoyl-CoA + CoA => pmet_MA-R03060  (peroxisome)
   Genes: (Acaa1a and Myo5b) or (Acaa1b and Myo5b)

10. (No1)
   1.8769e-05 prot_Q921H8 [cytosol] + 1.8769e-05 prot_P21271 [cytosol] + pmet_MA-R03060 [peroxisome] => acetyl-CoA [peroxisome] + tetracosanoyl-CoA [peroxisome]
   Genes: Acaa1a and Myo5b

11. (arm)
   O2 + tetracosanoyl-CoA => pmet_MA-R03062  (peroxisome)
   Genes: Acox1 or Acox3

12. (No1)
   8.0051e-05 prot_Q9R0H0 [cytosol] + pmet_MA-R03062 [peroxisome] => (2E)-tetracosenoyl-CoA [peroxisome] + H2O2 [peroxisome]
   Genes: Acox1

13. (No1)
   (2E)-tetracosenoyl-CoA [peroxisome] + H2O [peroxisome] + 4.9017e-08 prot_Q8BMS1 [cytosol] + 4.9017e-08 prot_Q9DBM2 [cytosol] + 4.9017e-08 prot_P42125 [cytosol] + 4.9017e-08 prot_Q9WUR2 [cytosol] => 3-hydroxytetracosanoyl-CoA [peroxisome]
   Genes: Eci1 and Eci2 and Ehhadh and Hadha

14. (arm)
   3-hydroxytetracosanoyl-CoA + NAD+ => pmet_MA-R03064  (peroxisome)
   Genes: (Acaa1a and Ehhadh and Hsd17b4) or (Acaa1b and Ehhadh and Hsd17b4)

15. (No1)
   1.5288e-07 prot_Q9DBM2 [cytosol] + 1.5288e-07 prot_P51660 [cytosol] + 1.5288e-07 prot_Q921H8 [cytosol] + pmet_MA-R03064 [peroxisome] => 3-oxotetracosanoyl-CoA [peroxisome] + H+ [peroxisome] + NADH [peroxisome]
   Genes: Acaa1a and Ehhadh and Hsd17b4

16. (arm)
   3-oxotetracosanoyl-CoA + CoA => pmet_MA-R03065  (peroxisome)
   Genes: (Acaa1a and Myo5b) or (Acaa1b and Myo5b)

17. (No1)
   1.8769e-05 prot_Q921H8 [cytosol] + 1.8769e-05 prot_P21271 [cytosol] + pmet_MA-R03065 [peroxisome] => acetyl-CoA [peroxisome] + docosanoyl-CoA [peroxisome]
   Genes: Acaa1a and Myo5b

18. (arm)
   docosanoyl-CoA + O2 => pmet_MA-R03066  (peroxisome)
   Genes: Acox1 or Acox3

19. (No1)
   8.0051e-05 prot_Q9R0H0 [cytosol] + pmet_MA-R03066 [peroxisome] => (2E)-docosenoyl-CoA [peroxisome] + H2O2 [peroxisome]
   Genes: Acox1

20. (No1)
   (2E)-docosenoyl-CoA [peroxisome] + H2O [peroxisome] + 4.9017e-08 prot_Q8BMS1 [cytosol] + 4.9017e-08 prot_Q9DBM2 [cytosol] + 4.9017e-08 prot_P42125 [cytosol] + 4.9017e-08 prot_Q9WUR2 [cytosol] => 3-hydroxydocosanoyl-CoA [peroxisome]
   Genes: Eci1 and Eci2 and Ehhadh and Hadha

21. (arm)
   3-hydroxydocosanoyl-CoA + NAD+ => pmet_MA-R03068  (peroxisome)
   Genes: (Acaa1a and Ehhadh and Hsd17b4) or (Acaa1b and Ehhadh and Hsd17b4)

22. (No1)
   1.5288e-07 prot_Q9DBM2 [cytosol] + 1.5288e-07 prot_P51660 [cytosol] + 1.5288e-07 prot_Q921H8 [cytosol] + pmet_MA-R03068 [peroxisome] => 3-oxodocosanoyl-CoA [peroxisome] + H+ [peroxisome] + NADH [peroxisome]
   Genes: Acaa1a and Ehhadh and Hsd17b4

23. (arm)
   3-oxodocosanoyl-CoA + CoA => pmet_MA-R03069  (peroxisome)
   Genes: (Acaa1a and Myo5b) or (Acaa1b and Myo5b)

24. (No1)
   1.8769e-05 prot_Q921H8 [cytosol] + 1.8769e-05 prot_P21271 [cytosol] + pmet_MA-R03069 [peroxisome] => acetyl-CoA [peroxisome] + eicosanoyl-CoA [peroxisome]
   Genes: Acaa1a and Myo5b

25. (arm)
   eicosanoyl-CoA + O2 => pmet_MA-R03070  (peroxisome)
   Genes: Acox1 or Acox3

26. (No1)
   8.0051e-05 prot_Q9R0H0 [cytosol] + pmet_MA-R03070 [peroxisome] => (2E)-eicosenoyl-CoA [peroxisome] + H2O2 [peroxisome]
   Genes: Acox1

27. (No1)
   (2E)-eicosenoyl-CoA [peroxisome] + H2O [peroxisome] + 4.9017e-08 prot_Q8BMS1 [cytosol] + 4.9017e-08 prot_Q9DBM2 [cytosol] + 4.9017e-08 prot_P42125 [cytosol] + 4.9017e-08 prot_Q9WUR2 [cytosol] => 3-hydroxyeicosanoyl-CoA [peroxisome]
   Genes: Eci1 and Eci2 and Ehhadh and Hadha

28. (arm)
   3-hydroxyeicosanoyl-CoA + NAD+ => pmet_MA-R03072  (peroxisome)
   Genes: (Acaa1a and Ehhadh and Hsd17b4) or (Acaa1b and Ehhadh and Hsd17b4)

29. (No1)
   1.5288e-07 prot_Q9DBM2 [cytosol] + 1.5288e-07 prot_P51660 [cytosol] + 1.5288e-07 prot_Q921H8 [cytosol] + pmet_MA-R03072 [peroxisome] => 3-oxoeicosanoyl-CoA [peroxisome] + H+ [peroxisome] + NADH [peroxisome]
   Genes: Acaa1a and Ehhadh and Hsd17b4

30. (arm)
   3-oxoeicosanoyl-CoA + CoA => pmet_MA-R03073  (peroxisome)
   Genes: (Acaa1a and Myo5b) or (Acaa1b and Myo5b)

31. (No1)
   1.8769e-05 prot_Q921H8 [cytosol] + 1.8769e-05 prot_P21271 [cytosol] + pmet_MA-R03073 [peroxisome] => acetyl-CoA [peroxisome] + stearoyl-CoA [peroxisome]
   Genes: Acaa1a and Myo5b

32. (arm)
   O2 + stearoyl-CoA => pmet_MA-R03074  (peroxisome)
   Genes: Acox1 or Acox3

33. (No1)
   8.0051e-05 prot_Q9R0H0 [cytosol] + pmet_MA-R03074 [peroxisome] => (2E)-octadecenoyl-CoA [peroxisome] + H2O2 [peroxisome]
   Genes: Acox1

34. (No1)
   (2E)-octadecenoyl-CoA [peroxisome] + H2O [peroxisome] + 4.9017e-08 prot_Q8BMS1 [cytosol] + 4.9017e-08 prot_Q9DBM2 [cytosol] + 4.9017e-08 prot_P42125 [cytosol] + 4.9017e-08 prot_Q9WUR2 [cytosol] => 3-hydroxyoctadecanoyl-CoA [peroxisome]
   Genes: Eci1 and Eci2 and Ehhadh and Hadha

35. (arm)
   3-hydroxyoctadecanoyl-CoA + NAD+ => pmet_MA-R03076  (peroxisome)
   Genes: (Acaa1a and Ehhadh and Hsd17b4) or (Acaa1b and Ehhadh and Hsd17b4)

36. (No1)
   1.5288e-07 prot_Q9DBM2 [cytosol] + 1.5288e-07 prot_P51660 [cytosol] + 1.5288e-07 prot_Q921H8 [cytosol] + pmet_MA-R03076 [peroxisome] => 3-oxooctadecanoyl-CoA [peroxisome] + H+ [peroxisome] + NADH [peroxisome]
   Genes: Acaa1a and Ehhadh and Hsd17b4

37. (arm)
   3-oxooctadecanoyl-CoA + CoA => pmet_MA-R03077  (peroxisome)
   Genes: (Acaa1a and Myo5b) or (Acaa1b and Myo5b)

38. (No1)
   1.8769e-05 prot_Q921H8 [cytosol] + 1.8769e-05 prot_P21271 [cytosol] + pmet_MA-R03077 [peroxisome] => acetyl-CoA [peroxisome] + palmitoyl-CoA [peroxisome]
   Genes: Acaa1a and Myo5b

39. (arm)
   O2 + palmitoyl-CoA => pmet_MA-R03078  (peroxisome)
   Genes: Acox1 or Acox3

40. (No1)
   8.0051e-05 prot_Q9R0H0 [cytosol] + pmet_MA-R03078 [peroxisome] => (2E)-hexadecenoyl-CoA [peroxisome] + H2O2 [peroxisome]
   Genes: Acox1

41. (No1)
   (2E)-hexadecenoyl-CoA [peroxisome] + H2O [peroxisome] + 4.9017e-08 prot_Q8BMS1 [cytosol] + 4.9017e-08 prot_Q9DBM2 [cytosol] + 4.9017e-08 prot_P42125 [cytosol] + 4.9017e-08 prot_Q9WUR2 [cytosol] => (S)-3-hydroxyhexadecanoyl-CoA [peroxisome]
   Genes: Eci1 and Eci2 and Ehhadh and Hadha

42. (arm)
   (S)-3-hydroxyhexadecanoyl-CoA + NAD+ => pmet_MA-R03080  (peroxisome)
   Genes: (Acaa1a and Ehhadh and Hsd17b4) or (Acaa1b and Ehhadh and Hsd17b4)

43. (No1)
   1.5288e-07 prot_Q9DBM2 [cytosol] + 1.5288e-07 prot_P51660 [cytosol] + 1.5288e-07 prot_Q921H8 [cytosol] + pmet_MA-R03080 [peroxisome] => 3-oxopalmitoyl-CoA [peroxisome] + H+ [peroxisome] + NADH [peroxisome]
   Genes: Acaa1a and Ehhadh and Hsd17b4

44. (arm)
   3-oxopalmitoyl-CoA + CoA => pmet_MA-R03081  (peroxisome)
   Genes: (Acaa1a and Myo5b) or (Acaa1b and Myo5b)

45. (No1)
   1.8769e-05 prot_Q921H8 [cytosol] + 1.8769e-05 prot_P21271 [cytosol] + pmet_MA-R03081 [peroxisome] => acetyl-CoA [peroxisome] + myristoyl-CoA [peroxisome]
   Genes: Acaa1a and Myo5b

46. (arm)
   myristoyl-CoA + O2 => pmet_MA-R03082  (peroxisome)
   Genes: Acox1 or Acox3

47. (No1)
   8.0051e-05 prot_Q9R0H0 [cytosol] + pmet_MA-R03082 [peroxisome] => (2E)-tetradecenoyl-CoA [peroxisome] + H2O2 [peroxisome]
   Genes: Acox1

48. (No1)
   (2E)-tetradecenoyl-CoA [peroxisome] + H2O [peroxisome] + 4.9017e-08 prot_Q8BMS1 [cytosol] + 4.9017e-08 prot_Q9DBM2 [cytosol] + 4.9017e-08 prot_P42125 [cytosol] + 4.9017e-08 prot_Q9WUR2 [cytosol] => (S)-3-hydroxytetradecanoyl-CoA [peroxisome]
   Genes: Eci1 and Eci2 and Ehhadh and Hadha

49. (arm)
   (S)-3-hydroxytetradecanoyl-CoA + NAD+ => pmet_MA-R03084  (peroxisome)
   Genes: (Acaa1a and Ehhadh and Hsd17b4) or (Acaa1b and Ehhadh and Hsd17b4)

50. (No1)
   1.5288e-07 prot_Q9DBM2 [cytosol] + 1.5288e-07 prot_P51660 [cytosol] + 1.5288e-07 prot_Q921H8 [cytosol] + pmet_MA-R03084 [peroxisome] => 3-oxotetradecanoyl-CoA [peroxisome] + H+ [peroxisome] + NADH [peroxisome]
   Genes: Acaa1a and Ehhadh and Hsd17b4

51. (arm)
   3-oxotetradecanoyl-CoA + CoA => pmet_MA-R03085  (peroxisome)
   Genes: (Acaa1a and Myo5b) or (Acaa1b and Myo5b)

52. (No1)
   1.8769e-05 prot_Q921H8 [cytosol] + 1.8769e-05 prot_P21271 [cytosol] + pmet_MA-R03085 [peroxisome] => acetyl-CoA [peroxisome] + lauroyl-CoA [peroxisome]
   Genes: Acaa1a and Myo5b

53. (arm)
   lauroyl-CoA + O2 => pmet_MA-R03086  (peroxisome)
   Genes: Acox1 or Acox3

54. (No1)
   8.0051e-05 prot_Q9R0H0 [cytosol] + pmet_MA-R03086 [peroxisome] => (2E)-dodecenoyl-CoA [peroxisome] + H2O2 [peroxisome]
   Genes: Acox1

55. (No1)
   (2E)-dodecenoyl-CoA [peroxisome] + H2O [peroxisome] + 4.9017e-08 prot_Q8BMS1 [cytosol] + 4.9017e-08 prot_Q9DBM2 [cytosol] + 4.9017e-08 prot_P42125 [cytosol] + 4.9017e-08 prot_Q9WUR2 [cytosol] => (S)-3-hydroxydodecanoyl-CoA [peroxisome]
   Genes: Eci1 and Eci2 and Ehhadh and Hadha

56. (arm)
   (S)-3-hydroxydodecanoyl-CoA + NAD+ => pmet_MA-R03088  (peroxisome)
   Genes: (Acaa1a and Ehhadh and Hsd17b4) or (Acaa1b and Ehhadh and Hsd17b4)

57. (No1)
   1.5288e-07 prot_Q9DBM2 [cytosol] + 1.5288e-07 prot_P51660 [cytosol] + 1.5288e-07 prot_Q921H8 [cytosol] + pmet_MA-R03088 [peroxisome] => 3-oxododecanoyl-CoA [peroxisome] + H+ [peroxisome] + NADH [peroxisome]
   Genes: Acaa1a and Ehhadh and Hsd17b4

58. (arm)
   3-oxododecanoyl-CoA + CoA => pmet_MA-R03089  (peroxisome)
   Genes: (Acaa1a and Myo5b) or (Acaa1b and Myo5b)

59. (No1)
   1.8769e-05 prot_Q921H8 [cytosol] + 1.8769e-05 prot_P21271 [cytosol] + pmet_MA-R03089 [peroxisome] => acetyl-CoA [peroxisome] + decanoyl-CoA [peroxisome]
   Genes: Acaa1a and Myo5b

60. (arm)
   decanoyl-CoA + O2 => pmet_MA-R03090  (peroxisome)
   Genes: Acox1 or Acox3

61. (No1)
   8.0051e-05 prot_Q9R0H0 [cytosol] + pmet_MA-R03090 [peroxisome] => (2E)-decenoyl-CoA [peroxisome] + H2O2 [peroxisome]
   Genes: Acox1

62. (No1)
   (2E)-decenoyl-CoA [peroxisome] + H2O [peroxisome] + 4.9017e-08 prot_Q8BMS1 [cytosol] + 4.9017e-08 prot_Q9DBM2 [cytosol] + 4.9017e-08 prot_P42125 [cytosol] + 4.9017e-08 prot_Q9WUR2 [cytosol] => (S)-hydroxydecanoyl-CoA [peroxisome]
   Genes: Eci1 and Eci2 and Ehhadh and Hadha

63. (arm)
   (S)-hydroxydecanoyl-CoA + NAD+ => pmet_MA-R03092  (peroxisome)
   Genes: (Acaa1a and Ehhadh and Hsd17b4) or (Acaa1b and Ehhadh and Hsd17b4)

64. (No1)
   1.5288e-07 prot_Q9DBM2 [cytosol] + 1.5288e-07 prot_P51660 [cytosol] + 1.5288e-07 prot_Q921H8 [cytosol] + pmet_MA-R03092 [peroxisome] => 3-oxodecanoyl-CoA [peroxisome] + H+ [peroxisome] + NADH [peroxisome]
   Genes: Acaa1a and Ehhadh and Hsd17b4

65. (arm)
   3-oxodecanoyl-CoA + CoA => pmet_MA-R03093  (peroxisome)
   Genes: (Acaa1a and Myo5b) or (Acaa1b and Myo5b)

66. (No1)
   1.8769e-05 prot_Q921H8 [cytosol] + 1.8769e-05 prot_P21271 [cytosol] + pmet_MA-R03093 [peroxisome] => acetyl-CoA [peroxisome] + octanoyl-CoA [peroxisome]
   Genes: Acaa1a and Myo5b

67. (arm)
   O2 + octanoyl-CoA => pmet_MA-R03094  (peroxisome)
   Genes: Acox1 or Acox3

68. (No1)
   8.0051e-05 prot_Q9R0H0 [cytosol] + pmet_MA-R03094 [peroxisome] => (2E)-octenoyl-CoA [peroxisome] + H2O2 [peroxisome]
   Genes: Acox1

69. (No1)
   (2E)-octenoyl-CoA [peroxisome] + H2O [peroxisome] + 4.9017e-08 prot_Q8BMS1 [cytosol] + 4.9017e-08 prot_Q9DBM2 [cytosol] + 4.9017e-08 prot_P42125 [cytosol] + 4.9017e-08 prot_Q9WUR2 [cytosol] => (S)-hydroxyoctanoyl-CoA [peroxisome]
   Genes: Eci1 and Eci2 and Ehhadh and Hadha

70. (arm)
   (S)-hydroxyoctanoyl-CoA + NAD+ => pmet_MA-R03096  (peroxisome)
   Genes: (Acaa1a and Ehhadh and Hsd17b4) or (Acaa1b and Ehhadh and Hsd17b4)

71. (No1)
   1.5288e-07 prot_Q9DBM2 [cytosol] + 1.5288e-07 prot_P51660 [cytosol] + 1.5288e-07 prot_Q921H8 [cytosol] + pmet_MA-R03096 [peroxisome] => 3-oxooctanoyl-CoA [peroxisome] + H+ [peroxisome] + NADH [peroxisome]
   Genes: Acaa1a and Ehhadh and Hsd17b4

72. (arm)
   3-oxooctanoyl-CoA + CoA => pmet_MA-R03097  (peroxisome)
   Genes: (Acaa1a and Myo5b) or (Acaa1b and Myo5b)

73. (No1)
   1.8769e-05 prot_Q921H8 [cytosol] + 1.8769e-05 prot_P21271 [cytosol] + pmet_MA-R03097 [peroxisome] => acetyl-CoA [peroxisome] + hexanoyl-CoA [peroxisome]
   Genes: Acaa1a and Myo5b

74. (arm)
   hexanoyl-CoA + O2 => pmet_MA-R03098  (peroxisome)
   Genes: Acox1 or Acox3

75. (No1)
   0.0031211 prot_Q9R0H0 [cytosol] + pmet_MA-R03098 [peroxisome] => (2E)-hexenoyl-CoA [peroxisome] + H2O2 [peroxisome]
   Genes: Acox1

76. (No1)
   (2E)-hexenoyl-CoA [peroxisome] + H2O [peroxisome] + 4.9017e-08 prot_Q8BMS1 [cytosol] + 4.9017e-08 prot_Q9DBM2 [cytosol] + 4.9017e-08 prot_P42125 [cytosol] + 4.9017e-08 prot_Q9WUR2 [cytosol] => (S)-hydroxyhexanoyl-CoA [peroxisome]
   Genes: Eci1 and Eci2 and Ehhadh and Hadha

77. (arm)
   (S)-hydroxyhexanoyl-CoA + NAD+ => pmet_MA-R03100  (peroxisome)
   Genes: (Acaa1a and Ehhadh and Hsd17b4) or (Acaa1b and Ehhadh and Hsd17b4)

78. (No1)
   1.5288e-07 prot_Q9DBM2 [cytosol] + 1.5288e-07 prot_P51660 [cytosol] + 1.5288e-07 prot_Q921H8 [cytosol] + pmet_MA-R03100 [peroxisome] => 3-oxohexanoyl-CoA [peroxisome] + H+ [peroxisome] + NADH [peroxisome]
   Genes: Acaa1a and Ehhadh and Hsd17b4

79. (arm)
   3-oxohexanoyl-CoA + CoA => pmet_MA-R03101  (peroxisome)
   Genes: (Acaa1a and Myo5b) or (Acaa1b and Myo5b)

80. (No1)
   1.8769e-05 prot_Q921H8 [cytosol] + 1.8769e-05 prot_P21271 [cytosol] + pmet_MA-R03101 [peroxisome] => acetyl-CoA [peroxisome] + butyryl-CoA [peroxisome]
   Genes: Acaa1a and Myo5b

81. (arm)
   butyryl-CoA + O2 => pmet_MA-R03102  (peroxisome)
   Genes: Acox1 or Acox3

82. (No1)
   8.0051e-05 prot_Q9R0H0 [cytosol] + pmet_MA-R03102 [peroxisome] => crotonyl-CoA [peroxisome] + H2O2 [peroxisome]
   Genes: Acox1

83. (No1)
   crotonyl-CoA [peroxisome] + H2O [peroxisome] + 4.9017e-08 prot_Q8BMS1 [cytosol] + 4.9017e-08 prot_Q9DBM2 [cytosol] + 4.9017e-08 prot_P42125 [cytosol] + 4.9017e-08 prot_Q9WUR2 [cytosol] => (S)-3-hydroxybutyryl-CoA [peroxisome]
   Genes: Eci1 and Eci2 and Ehhadh and Hadha

84. (arm)
   (S)-3-hydroxybutyryl-CoA + NAD+ => pmet_MA-R03104  (peroxisome)
   Genes: (Acaa1a and Ehhadh and Hsd17b4) or (Acaa1b and Ehhadh and Hsd17b4)

85. (No1)
   1.5288e-07 prot_Q9DBM2 [cytosol] + 1.5288e-07 prot_P51660 [cytosol] + 1.5288e-07 prot_Q921H8 [cytosol] + pmet_MA-R03104 [peroxisome] => acetoacetyl-CoA [peroxisome] + H+ [peroxisome] + NADH [peroxisome]
   Genes: Acaa1a and Ehhadh and Hsd17b4

86. (No2)
   1.5288e-07 prot_Q9DBM2 [cytosol] + 1.5288e-07 prot_P51660 [cytosol] + 1.5288e-07 prot_Q8VCH0 [cytosol] + pmet_MA-R03104 [peroxisome] => acetoacetyl-CoA [peroxisome] + H+ [peroxisome] + NADH [peroxisome]
   Genes: Acaa1b and Ehhadh and Hsd17b4

87. (No2)
   8.0051e-05 prot_Q9EPL9 [cytosol] + pmet_MA-R03102 [peroxisome] => crotonyl-CoA [peroxisome] + H2O2 [peroxisome]
   Genes: Acox3

88. (No2)
   1.8769e-05 prot_Q8VCH0 [cytosol] + 1.8769e-05 prot_P21271 [cytosol] + pmet_MA-R03101 [peroxisome] => acetyl-CoA [peroxisome] + butyryl-CoA [peroxisome]
   Genes: Acaa1b and Myo5b

89. (No2)
   1.5288e-07 prot_Q9DBM2 [cytosol] + 1.5288e-07 prot_P51660 [cytosol] + 1.5288e-07 prot_Q8VCH0 [cytosol] + pmet_MA-R03100 [peroxisome] => 3-oxohexanoyl-CoA [peroxisome] + H+ [peroxisome] + NADH [peroxisome]
   Genes: Acaa1b and Ehhadh and Hsd17b4

90. (No2)
   0.0031211 prot_Q9EPL9 [cytosol] + pmet_MA-R03098 [peroxisome] => (2E)-hexenoyl-CoA [peroxisome] + H2O2 [peroxisome]
   Genes: Acox3

91. (No2)
   1.8769e-05 prot_Q8VCH0 [cytosol] + 1.8769e-05 prot_P21271 [cytosol] + pmet_MA-R03097 [peroxisome] => acetyl-CoA [peroxisome] + hexanoyl-CoA [peroxisome]
   Genes: Acaa1b and Myo5b

92. (No2)
   1.5288e-07 prot_Q9DBM2 [cytosol] + 1.5288e-07 prot_P51660 [cytosol] + 1.5288e-07 prot_Q8VCH0 [cytosol] + pmet_MA-R03096 [peroxisome] => 3-oxooctanoyl-CoA [peroxisome] + H+ [peroxisome] + NADH [peroxisome]
   Genes: Acaa1b and Ehhadh and Hsd17b4

93. (No2)
   8.0051e-05 prot_Q9EPL9 [cytosol] + pmet_MA-R03094 [peroxisome] => (2E)-octenoyl-CoA [peroxisome] + H2O2 [peroxisome]
   Genes: Acox3

94. (No2)
   1.8769e-05 prot_Q8VCH0 [cytosol] + 1.8769e-05 prot_P21271 [cytosol] + pmet_MA-R03093 [peroxisome] => acetyl-CoA [peroxisome] + octanoyl-CoA [peroxisome]
   Genes: Acaa1b and Myo5b

95. (No2)
   1.5288e-07 prot_Q9DBM2 [cytosol] + 1.5288e-07 prot_P51660 [cytosol] + 1.5288e-07 prot_Q8VCH0 [cytosol] + pmet_MA-R03092 [peroxisome] => 3-oxodecanoyl-CoA [peroxisome] + H+ [peroxisome] + NADH [peroxisome]
   Genes: Acaa1b and Ehhadh and Hsd17b4

96. (No2)
   8.0051e-05 prot_Q9EPL9 [cytosol] + pmet_MA-R03090 [peroxisome] => (2E)-decenoyl-CoA [peroxisome] + H2O2 [peroxisome]
   Genes: Acox3

97. (No2)
   1.8769e-05 prot_Q8VCH0 [cytosol] + 1.8769e-05 prot_P21271 [cytosol] + pmet_MA-R03089 [peroxisome] => acetyl-CoA [peroxisome] + decanoyl-CoA [peroxisome]
   Genes: Acaa1b and Myo5b

98. (No2)
   1.5288e-07 prot_Q9DBM2 [cytosol] + 1.5288e-07 prot_P51660 [cytosol] + 1.5288e-07 prot_Q8VCH0 [cytosol] + pmet_MA-R03088 [peroxisome] => 3-oxododecanoyl-CoA [peroxisome] + H+ [peroxisome] + NADH [peroxisome]
   Genes: Acaa1b and Ehhadh and Hsd17b4

99. (No2)
   8.0051e-05 prot_Q9EPL9 [cytosol] + pmet_MA-R03086 [peroxisome] => (2E)-dodecenoyl-CoA [peroxisome] + H2O2 [peroxisome]
   Genes: Acox3

100. (No2)
   1.8769e-05 prot_Q8VCH0 [cytosol] + 1.8769e-05 prot_P21271 [cytosol] + pmet_MA-R03085 [peroxisome] => acetyl-CoA [peroxisome] + lauroyl-CoA [peroxisome]
   Genes: Acaa1b and Myo5b

101. (No2)
   1.5288e-07 prot_Q9DBM2 [cytosol] + 1.5288e-07 prot_P51660 [cytosol] + 1.5288e-07 prot_Q8VCH0 [cytosol] + pmet_MA-R03084 [peroxisome] => 3-oxotetradecanoyl-CoA [peroxisome] + H+ [peroxisome] + NADH [peroxisome]
   Genes: Acaa1b and Ehhadh and Hsd17b4

102. (No2)
   8.0051e-05 prot_Q9EPL9 [cytosol] + pmet_MA-R03082 [peroxisome] => (2E)-tetradecenoyl-CoA [peroxisome] + H2O2 [peroxisome]
   Genes: Acox3

103. (No2)
   1.8769e-05 prot_Q8VCH0 [cytosol] + 1.8769e-05 prot_P21271 [cytosol] + pmet_MA-R03081 [peroxisome] => acetyl-CoA [peroxisome] + myristoyl-CoA [peroxisome]
   Genes: Acaa1b and Myo5b

104. (No2)
   1.5288e-07 prot_Q9DBM2 [cytosol] + 1.5288e-07 prot_P51660 [cytosol] + 1.5288e-07 prot_Q8VCH0 [cytosol] + pmet_MA-R03080 [peroxisome] => 3-oxopalmitoyl-CoA [peroxisome] + H+ [peroxisome] + NADH [peroxisome]
   Genes: Acaa1b and Ehhadh and Hsd17b4

105. (No2)
   8.0051e-05 prot_Q9EPL9 [cytosol] + pmet_MA-R03078 [peroxisome] => (2E)-hexadecenoyl-CoA [peroxisome] + H2O2 [peroxisome]
   Genes: Acox3

106. (No2)
   1.8769e-05 prot_Q8VCH0 [cytosol] + 1.8769e-05 prot_P21271 [cytosol] + pmet_MA-R03077 [peroxisome] => acetyl-CoA [peroxisome] + palmitoyl-CoA [peroxisome]
   Genes: Acaa1b and Myo5b

107. (No2)
   1.5288e-07 prot_Q9DBM2 [cytosol] + 1.5288e-07 prot_P51660 [cytosol] + 1.5288e-07 prot_Q8VCH0 [cytosol] + pmet_MA-R03076 [peroxisome] => 3-oxooctadecanoyl-CoA [peroxisome] + H+ [peroxisome] + NADH [peroxisome]
   Genes: Acaa1b and Ehhadh and Hsd17b4

108. (No2)
   8.0051e-05 prot_Q9EPL9 [cytosol] + pmet_MA-R03074 [peroxisome] => (2E)-octadecenoyl-CoA [peroxisome] + H2O2 [peroxisome]
   Genes: Acox3

109. (No2)
   1.8769e-05 prot_Q8VCH0 [cytosol] + 1.8769e-05 prot_P21271 [cytosol] + pmet_MA-R03073 [peroxisome] => acetyl-CoA [peroxisome] + stearoyl-CoA [peroxisome]
   Genes: Acaa1b and Myo5b

110. (No2)
   1.5288e-07 prot_Q9DBM2 [cytosol] + 1.5288e-07 prot_P51660 [cytosol] + 1.5288e-07 prot_Q8VCH0 [cytosol] + pmet_MA-R03072 [peroxisome] => 3-oxoeicosanoyl-CoA [peroxisome] + H+ [peroxisome] + NADH [peroxisome]
   Genes: Acaa1b and Ehhadh and Hsd17b4

111. (No2)
   8.0051e-05 prot_Q9EPL9 [cytosol] + pmet_MA-R03070 [peroxisome] => (2E)-eicosenoyl-CoA [peroxisome] + H2O2 [peroxisome]
   Genes: Acox3

112. (No2)
   1.8769e-05 prot_Q8VCH0 [cytosol] + 1.8769e-05 prot_P21271 [cytosol] + pmet_MA-R03069 [peroxisome] => acetyl-CoA [peroxisome] + eicosanoyl-CoA [peroxisome]
   Genes: Acaa1b and Myo5b

113. (No2)
   1.5288e-07 prot_Q9DBM2 [cytosol] + 1.5288e-07 prot_P51660 [cytosol] + 1.5288e-07 prot_Q8VCH0 [cytosol] + pmet_MA-R03068 [peroxisome] => 3-oxodocosanoyl-CoA [peroxisome] + H+ [peroxisome] + NADH [peroxisome]
   Genes: Acaa1b and Ehhadh and Hsd17b4

114. (No2)
   8.0051e-05 prot_Q9EPL9 [cytosol] + pmet_MA-R03066 [peroxisome] => (2E)-docosenoyl-CoA [peroxisome] + H2O2 [peroxisome]
   Genes: Acox3

115. (No2)
   1.8769e-05 prot_Q8VCH0 [cytosol] + 1.8769e-05 prot_P21271 [cytosol] + pmet_MA-R03065 [peroxisome] => acetyl-CoA [peroxisome] + docosanoyl-CoA [peroxisome]
   Genes: Acaa1b and Myo5b

116. (No2)
   1.5288e-07 prot_Q9DBM2 [cytosol] + 1.5288e-07 prot_P51660 [cytosol] + 1.5288e-07 prot_Q8VCH0 [cytosol] + pmet_MA-R03064 [peroxisome] => 3-oxotetracosanoyl-CoA [peroxisome] + H+ [peroxisome] + NADH [peroxisome]
   Genes: Acaa1b and Ehhadh and Hsd17b4

117. (No2)
   8.0051e-05 prot_Q9EPL9 [cytosol] + pmet_MA-R03062 [peroxisome] => (2E)-tetracosenoyl-CoA [peroxisome] + H2O2 [peroxisome]
   Genes: Acox3

118. (No2)
   1.8769e-05 prot_Q8VCH0 [cytosol] + 1.8769e-05 prot_P21271 [cytosol] + pmet_MA-R03060 [peroxisome] => acetyl-CoA [peroxisome] + tetracosanoyl-CoA [peroxisome]
   Genes: Acaa1b and Myo5b

119. (No2)
   1.5288e-07 prot_Q9DBM2 [cytosol] + 1.5288e-07 prot_P51660 [cytosol] + 1.5288e-07 prot_Q8VCH0 [cytosol] + pmet_MA-R03059 [peroxisome] => 3-oxohexacosanoyl-CoA [peroxisome] + H+ [peroxisome] + NADH [peroxisome]
   Genes: Acaa1b and Ehhadh and Hsd17b4

120. (No2)
   8.0051e-05 prot_Q9EPL9 [cytosol] + pmet_MA-R03057 [peroxisome] => (2E)-hexacosenoyl-CoA [peroxisome] + H2O2 [peroxisome]
   Genes: Acox3

Subsystem: Beta oxidation of even-chain fatty acids (peroxisomal)